A KEGG organism pathway
Organism: Aeromonas hydrophila YL17 (Prokaryotes > Bacteria > other Gammaproteobacteria > Aeromonas)
Genes are placed on KEGG's reference pathway by orthology. The organism may not use every step.

Reaction sequence 1
Step 1: L-Tyrosine <=> 3-(4-Hydroxyphenyl)pyruvate. L-Tyrosine + 2-Oxoglutarate <=> 3-(4-Hydroxyphenyl)pyruvate + L-Glutamate (R00734, EC 2.6.1.1, 2.6.1.57, 2.6.1.9). Catalysed by aspartate aminotransferase: AI20_05450; histidinol-phosphate aminotransferase: AI20_08010; aromatic-amino-acid transaminase: AI20_16210.
Step 2: 3-(4-Hydroxyphenyl)pyruvate => Homogentisate. 3-(4-Hydroxyphenyl)pyruvate + Oxygen <=> Homogentisate + CO2 (R02521, EC 1.13.11.27). Catalysed by 4-hydroxyphenylpyruvate dioxygenase: AI20_06140.
Step 3: Homogentisate => 4-Maleylacetoacetate. Homogentisate + Oxygen <=> 4-Maleylacetoacetate (R02519, EC 1.13.11.5). Catalysed by homogentisate 1,2-dioxygenase: AI20_06145.
Step 4: 4-Maleylacetoacetate <=> 4-Fumarylacetoacetate (R03181, EC 5.2.1.2). Catalysed by maleylacetoacetate isomerase: AI20_06155.
Step 5: 4-Fumarylacetoacetate => Acetoacetate + Fumarate. Acetoacetate + Fumarate <=> 4-Fumarylacetoacetate + H2O (R01364, EC 3.7.1.2). Catalysed by fumarylacetoacetate (FAA) hydrolase: AI20_06150.

Further reactions
Succinate semialdehyde => Succinate. Succinate semialdehyde + NAD+ + H2O <=> Succinate + NADH + H+ (R00713, EC 1.2.1.16). Catalysed by succinate-semialdehyde dehydrogenase / glutarate-semialdehyde dehydrogenase: gabD (AI20_04425).
Succinate semialdehyde => Succinate. Succinate semialdehyde + NADP+ + H2O <=> Succinate + NADPH + H+ (R00714, EC 1.2.1.16, 1.2.1.79). Catalysed by succinate-semialdehyde dehydrogenase / glutarate-semialdehyde dehydrogenase: gabD.
3,4-Dihydroxyphenylethyleneglycol <=> 3,4-Dihydroxymandelaldehyde. 3,4-Dihydroxyphenylethyleneglycol + NAD+ <=> 3,4-Dihydroxymandelaldehyde + NADH + H+ (R04880, EC 1.1.1.1). Catalysed by S-(hydroxymethyl)glutathione dehydrogenase / alcohol dehydrogenase: AI20_18430; acetaldehyde dehydrogenase / alcohol dehydrogenase: AI20_06375; alcohol dehydrogenase: AI20_11875.

Name of this pathway: Tyrosine metabolism - Aeromonas hydrophila YL17
KEGG pathway ahd00350
Class: Metabolism > Amino acid metabolism

Modules complete in this genome
Tyrosine degradation, tyrosine => homogentisate (M00044)
